Enterobacter-Hormaechei (paromita98/RECONSTRUCTION-OF-GENOME-SCALE-METABOLIC-MODEL): 3-chlorocatechol degradation I (ortho)
Organism: Enterobacter hormaechei
13 reactions and 1 gene.

reaction | equation | compartment | EC | gene rule | PMID
rxn02747_c0: 4-Carboxymethylenebut-2-en-4-olide lactonohydrolase | H2O + 4-Carboxymethylenebut-2-en-4-olide => H+ + Maleylacetate | cytosol | 3.1.1.45 | NZ_CP035385_1_208027_207230 | -
rxn02141_c0: 3-oxoadipate:NAD+ oxidoreductase | H+ + NADH + Maleylacetate => NAD + 3-Oxoadipate | cytosol | 1.3.1.32 | - | -
rxn02142_c0: 3-oxoadipate:NADP+ oxidoreductase | H+ + NADPH + Maleylacetate => NADP + 3-Oxoadipate | cytosol | 1.3.1.32 | - | -
rxn07908_c0: 5-fluoromuconolactone lactonohydrolase | H2O + 5-Fluoromuconolactone <=> 2 H+ + Maleylacetate + F- | cytosol | 3.1.1.45 | NZ_CP035385_1_208027_207230 | -
rxn07909_c0: 4-fluoromuconolactone lactonohydrolase | H2O + 4-Fluoromuconolactone <=> 2 H+ + Maleylacetate + F- | cytosol | 3.1.1.45 | NZ_CP035385_1_208027_207230 | -
rxn03800_c0: Protoanemonin lactonohydrolase | H2O + Protoanemonin => H+ + cis-Acetylacrylate | cytosol | 3.1.1.45 | NZ_CP035385_1_208027_207230 | -
rxn03801_c0: rxn03801 | H2O + cis-2-Chlorodienelactone => H+ + 2-Chloromaleylacetate | cytosol | 3.1.1.45 | NZ_CP035385_1_208027_207230 | -
rxn04650_c0: 4-carboxymethylenebut-2-en-4-olide lactonohydrolase | H2O + 2,5-Dichloro-carboxymethylenebut-2-en-4-olide => H+ + 2,5-Dichloro-4-oxohex-2-enedioate | cytosol | 3.1.1.45 | NZ_CP035385_1_208027_207230 | -
rxn04653_c0: 4-carboxymethylenebut-2-en-4-olide lactonohydrolase | H2O + trans-4-Carboxymethylenebut-2-en-4-olide => H+ + Maleylacetate | cytosol | 3.1.1.45 | NZ_CP035385_1_208027_207230 | -
rxn15998_c0: 2,3,5-trichlorodienelactone lactonohydrolase | H2O + 2,3,5-Trichlorodienelactone => H+ + 2,3,5-Trichloromaleylacetate | cytosol | 3.1.1.45 | NZ_CP035385_1_208027_207230 | -
rxn16082_c0: dienelactone hydrolase | H2O + 3-Chloro-2-methyldienelactone => H+ + 3-Chloro-2-methylmaleylacetate | cytosol | 3.1.1.45 | NZ_CP035385_1_208027_207230 | -
rxn16084_c0: dienelactone hydrolase | H2O + 2-Chloro-5-methyl-cis-dienelactone => H+ + 2-Chloro-5-methylmaleylacetate | cytosol | 3.1.1.45 | NZ_CP035385_1_208027_207230 | -
rxn16086_c0: maleylacetate reductase | H+ + NADH + 5-Methylmaleylacetate => NAD + 2-Methyl-3-oxoadipate | cytosol | 1.3.1.32 | - | -